One subsystem of Roseibacterium-elongatum (paromita98/RECONSTRUCTION-OF-GENOME-SCALE-METABOLIC-MODEL), a genome-scale metabolic model of Roseicyclus elongatus: 3 reactions and 1 gene.

- 4 H+ + UroporphyrinogenIII → 4 CO2 + CoproporphyrinogenIII in the cytosol. Uroporphyrinogen-III carboxy-lyase (EC 4.1.1.37), encoded by NZ_CP004372_1_606819_607844.
- 2 S-Adenosyl-L-methionine + CoproporphyrinogenIII → 2 CO2 + 2 L-Methionine + ProtoporphyrinogenIX + 2 5'-Deoxyadenosine in the cytosol. coproporphyrinogen-III:S-adenosyl-L-methionine oxidoreductase(decarboxylating) (EC 1.3.98.3), no gene assigned.
- 4 H+ + UroporphyrinogenI → 4 CO2 + CoproporphyrinogenI in the cytosol. Uroporphyrinogen I carboxy-lyase (EC 4.1.1.37), encoded by NZ_CP004372_1_606819_607844.

Subsystem: heme b biosynthesis II (oxygen-independent)